One subsystem of AGORA2 Helicobacter pylori CPY1124, a genome-scale metabolic model of Helicobacter pylori CPY1124, version 2.01: 13 reactions and 20 genes.
Reactions are grouped by the subsystem they have in other AGORA2 strains.

1. Acetyl Coenzyme A C-Acetyltransferase, EC 2.3.1.9
   2 Acetyl-CoA ⇌ Acetoacetyl-CoA + CoA  (cytoplasm)
   Genes: AYS42_RS03910 or WP_001006988.1 or AYS42_RS03910

2. 2-Aminomuconate Reductase, EC 1.5.1.-
   2-aminomuconate(2-) + H2O + H+ + NADPH → 2-oxoadipate(2-) + NADP+ + Ammonium  (cytoplasm)
   Genes: WP_001169367.1

3. anthranilate synthase, EC 4.1.3.27
   chorismate + L-glutamine → anthranilate + L-glutamate + H+ + Pyruvate  (cytoplasm)
   Genes: 992013.3.207_1.peg or 992013.3.208_2.peg

4. anthranilate phosphoribosyltransferase, EC 2.4.2.18
   anthranilate + 5-Phospho-alpha-D-ribose 1-diphosphate → Diphosphate + N-(5-Phospho-D-ribosyl)anthranilate  (cytoplasm)
   Genes: 992013.3.209_5.peg

5. phosphoribosylanthranilate isomerase, EC 5.3.1.24
   N-(5-Phospho-D-ribosyl)anthranilate ⇌ 1-(2-Carboxyphenylamino)-1-deoxy-D-ribulose 5-phosphate  (cytoplasm)
   Genes: 992013.3.210_9_6.peg

6. indole-3-glycerol-phosphate synthase, EC 4.1.1.48
   1-(2-Carboxyphenylamino)-1-deoxy-D-ribulose 5-phosphate + H+ → C-(3-Indolyl)-glycerol 3-phosphate + CO2 + H2O  (cytoplasm)
   Genes: 992013.3.210_9_6.peg

7. tryptophan synthase (indoleglycerol phosphate), EC 4.2.1.20
   C-(3-Indolyl)-glycerol 3-phosphate + L-serine → Glyceraldehyde 3-phosphate + H2O + L-tryptophan  (cytoplasm)
   Genes: 992013.3.211_11.peg or 992013.3.212_10.peg

8. (1S,2R)-1-C-(indol-3-yl)glycerol 3-phosphate, EC 4.2.1.20
   C-(3-Indolyl)-glycerol 3-phosphate ⇌ Glyceraldehyde 3-phosphate + Indole  (cytoplasm)
   Genes: (AYS42_RS00995 and AYS42_RS00990) or AYS42_RS01790

9. tryptophan synthase (indole), EC 4.2.1.122, 4.2.1.20
   Indole + L-serine → H2O + L-tryptophan  (cytoplasm)
   Genes: (AYS42_RS00990 and AYS42_RS00995) or AYS42_RS01790

10. anthranilate synthase 2, EC 4.1.3.27
   chorismate + Ammonium → anthranilate + H2O + H+ + Pyruvate  (cytoplasm)
   Genes: AYS42_RS00970 and AYS42_RS00975

11. 5-(2-Formylethyl)-4,6-dihydroxypicolinate: NADP+ Oxidoreductase
   5-(beta-Formylethyl)-4,6-dihydroxypicolinate + H2O + NADP+ ⇌ 5-(beta-Carboxyethyl)-4,6-dihydroxypicolinate + 2 H+ + NADPH  (cytoplasm)
   Genes: WP_000860916.1 or AYS42_RS01460

12. 5-(2-Formylethyl)-4,6-dihydroxypicolinate: NAD+ Oxidoreductase
   5-(beta-Formylethyl)-4,6-dihydroxypicolinate + H2O + NAD+ ⇌ 5-(beta-Carboxyethyl)-4,6-dihydroxypicolinate + 2 H+ + NADH  (cytoplasm)
   Genes: WP_000860916.1 or AYS42_RS01460

13. Catalase, EC 1.11.1.6
   2 3-hydroxyanthranilate + 4 O2 → Cinnavalininate + 2 Hydrogen peroxide + 4 H+ + 2 superoxide  (cytoplasm)
   Genes: AYS42_RS04820 or WP_000724186.1 or AYS42_RS04860 or WP_000247309.1

Subsystem: Tryptophan metabolism